Thiamine metabolism in Pseudomonas syringae
Subsystem of Pseudomonas_syringae_pv__syringae_B728a_SEED_model (roschlec/phdproject), a genome-scale metabolic model of Pseudomonas syringae. It holds 6 reactions and 5 genes.
The model file names no subsystems; reactions are grouped by the subsystem or pathway that their identifiers have in BiGG, VMH, KEGG or MetaCyc, so a group may be only a fragment of its pathway.

reaction | equation | compartment | EC | gene rule | PMID
rxn07295_c0: glycine oxidase | Glycine => 3 H+ + Iminoglycine | cytosol_0 | 1.4.3.19 | fig|205918.64.peg.731 | -
rxn03108_c0: ATP:4-amino-2-methyl-5-phosphomethylpyrimidine phosphotransferase | ATP + H+ + 4-Amino-5-phosphomethyl-2-methylpyrimidine <=> ADP + 4-Amino-2-methyl-5-diphosphomethylpyrimidine | cytosol_0 | 2.7.4.7 | fig|205918.64.peg.4434 | -
rxn02305_c0: 2 methyl 4 amino 5 hydroxymethylpyrimidine diphosphate 4 methyl 5 2 phosphoethyl thiazole 2 methyl 4 aminopyridine 5 methenyltransferase | 4-Methyl-5--2-phosphoethyl-thiazole + 4-Amino-2-methyl-5-diphosphomethylpyrimidine <=> PPi + Thiamine phosphate | cytosol_0 | 2.5.1.3 | fig|205918.64.peg.4435 | -
rxn00438_c0: ATP:thiamin-phosphate phosphotransferase | ATP + H+ + Thiamine phosphate <=> ADP + TPP | cytosol_0 | 2.7.4.16 | fig|205918.64.peg.4553 | -
rxn03909_c0: 1-Deoxy-D-xylulose-5-phosphate pyruvate-lyase (carboxylating) | Pyruvate + H+ + Glyceraldehyde3-phosphate => CO2 + 1-deoxy-D-xylulose5-phosphate | cytosol_0 | 2.2.1.7 | fig|205918.64.peg.612 | -
rxn00440_c0: ATP thiamine diphosphotransferase | Thiamin + ATP => TPP + AMP + H+ | cytosol_0 | 2.7.6.2 | unknown gene | -

Genes: fig|205918.64.peg.4435, fig|205918.64.peg.731, fig|205918.64.peg.4434, fig|205918.64.peg.612, fig|205918.64.peg.4553